pyrimidine deoxyribonucleotides biosynthesis from CTP in an organism or community that the file does not name
Subsystem of UTI89 (PaulineGHG/aucomana), a genome-scale metabolic model of an organism or community that the file does not name. It holds 6 reactions and 13 genes.

reaction | equation | compartment | EC | gene rule | PMID
RXN-12195: HAM1-like protein | H2O + CTP → H+ + phosphate + CDP | cytosol | - | UTI89_C3343 | -
CDPREDUCT-RXN: ribonucleoside diphosphate reductase 1 | CDP + a reduced thioredoxin → dCDP + an oxidized thioredoxin + H2O | cytosol | - | (UTI89_C3036) or (UTI89_C2516) or (UTI89_C3035) or (UTI89_C2515) or (UTI89_C3155) | -
DCDPKIN-RXN: nucleoside diphosphate kinase | dCDP + ATP → dCTP + ADP | cytosol | - | UTI89_C2840 | -
THYMIDYLATESYN-RXN: thymidylate synthetase | a 5,10-methylenetetrahydrofolate + dUMP → dTMP + a 7,8-dihydrofolate | cytosol | - | (UTI89_C3229) or (UTI89_C4433) | -
DTMPKI-RXN: putative thymidylate kinase | ATP + dTMP → ADP + dTDP | cytosol | - | (UTI89_C1225) or (UTI89_C1168) or (UTI89_C1204) or (UTI89_C1224) | -
DTDPKIN-RXN: nucleoside diphosphate kinase | dTDP + ATP → dTTP + ADP | cytosol | - | UTI89_C2840 | -

Genes: UTI89_C3036, UTI89_C2516, UTI89_C3035, UTI89_C2515, UTI89_C3155, UTI89_C2840, UTI89_C1225, UTI89_C1168, UTI89_C1204, UTI89_C1224, UTI89_C3343, UTI89_C3229, UTI89_C4433